One subsystem of AGORA2 Clostridium hathewayi DSM 13479, a genome-scale metabolic model of Clostridium hathewayi DSM 13479, version 2.01: 5 reactions and 9 genes.

reaction | equation | compartment | EC | gene rule | PMID
diaminohydroxyphosphoribosylaminopyrimidine deaminase | 2,5-Diamino-6-hydroxy-4-(5-phosphoribosylamino)-pyrimidine + H2O + H+ => 5-Amino-6-(5-phosphoribosylamino)uracil + Ammonium | cytosol | 3.5.4.26 | g.26553.CDS.1437 or g.26553.CDS.1785 | -
GTP diphosphokinase | ATP + GTP => AMP + Guanosine 3-diphosphate 5-triphosphate + H+ | cytosol | 2.7.6.5 | (g.26553.CDS.4892 or g.26553.CDS.4337) or (g.26553.CDS.5275 or g.26553.CDS.268 or g.26553.CDS.1991) | -
5-Nucleotidase (dTMP) | H2O + NMN => phosphate + N-Ribosylnicotinamide | cytosol | 3.1.3.35, 3.1.3.5, 3.1.3.89 | g.26553.CDS.4608 | -
Riboflavin Kinase | ATP + Riboflavin => ADP + FMN + H+ | cytosol | 2.7.1.26 | g.26553.CDS.3629 and g.26553.CDS.3629 | -
FMN Adenylyltransferase | ATP + FMN + H+ => FAD + Diphosphate | cytosol | 2.7.7.2 | g.26553.CDS.3629 and g.26553.CDS.3629 | -

Subsystem: Vitamin B2 metabolism